# Cardiolipin Biosynthesis CL(i-14:0/i-17:0/i-12:0/a-15:0) (SMP0063338, PW064297)

Organism: Homo sapiens
Category: Disease

## Summary
Cardiolipin (CL) is an important component of the inner mitochondrial membrane where it constitutes about 20% of the total lipid composition. It is essential for the optimal function of numerous enzymes that are involved in mitochondrial energy metabolism. (Wikipedia) Cardiolipin biosynthesis occurs mainly in the mitochondria, but there also exists an alternative synthesis route for CDP-diacylglycerol that takes place in the endoplasmic reticulum. This second route may supplement this pathway. All membrane-localized enzymes are coloured dark green in the image. First, dihydroxyacetone phosphate (or glycerone phosphate) from glycolysis is used by the cytosolic enzyme glycerol-3-phosphate dehydrogenase [NAD(+)] to synthesize sn-glycerol 3-phosphate. Second, the mitochondrial outer membrane enzyme glycerol-3-phosphate acyltransferase esterifies an acyl-group to the sn-1 position of sn-glycerol 3-phosphate to form 1-acyl-sn-glycerol 3-phosphate (lysophosphatidic acid or LPA). Third, the enzyme 1-acyl-sn-glycerol-3-phosphate acyltransferase converts LPA into phosphatidic acid (PA or 1,2-diacyl-sn-glycerol 3-phosphate) by esterifying an acyl-group to the sn-2 position of the glycerol backbone. PA is then transferred to the inner mitochondrial membrane to continue cardiolipin synthesis. Fourth, magnesium-dependent phosphatidate cytidylyltransferase catalyzes the conversion of PA into CDP-diacylglycerol. Fifth, CDP-diacylglycerol--glycerol-3-phosphate 3-phosphatidyltransferase synthesizes phosphatidylglycerophosphate (PGP). Sixth, phosphatidylglycerophosphatase and protein-tyrosine phosphatase dephosphorylates PGP to form phosphatidylglycerol (PG). Last, cardiolipin synthase catalyzes the synthesis of cardiolipin by transferring a phosphatidyl group from a second CDP-diacylglycerol to PG. It requires a divalent metal cation cofactor. Newly synthesized cardiolipins undergo remodeling, a process carried out by the enzyme tafazzin. A mutated tafazzin gene disrupts this post-synthetic remodeling and causes Barth syndrome (BTHS), an X-linked human disease (PMID: 16973164). BTHS patients seem to lack acyl specificity and consequently, many potential cardiolipin species can exist (PMID: 16226238).

## Reactions
1. NADH + Dihydroxyacetone phosphate + Hydrogen Ion => NAD + Glycerol 3-phosphate; catalysed by Glycerol-3-phosphate dehydrogenase [NAD(+)], cytoplasmic (GPD1)
2. Isotetradecanoyl-CoA + Glycerol 3-phosphate => Coenzyme A + LPA(i-14:0/0:0); catalysed by Glycerol-3-phosphate acyltransferase 1, mitochondrial (GPAM)
3. LPA(i-14:0/0:0) + Isoheptadecanoyl-CoA => Coenzyme A + PA(i-14:0/i-17:0); catalysed by 1-acyl-sn-glycerol-3-phosphate acyltransferase epsilon (AGPAT5)
4. Cytidine triphosphate + PA(i-14:0/i-17:0) => CDP-DG(i-14:0/i-17:0) + Pyrophosphate; catalysed by Phosphatidate cytidylyltransferase 2 (CDS2); EC 2.7.7.41
5. CDP-DG(i-14:0/i-17:0) + Glycerol 3-phosphate => Cytidine monophosphate + PGP(i-14:0/i-17:0); catalysed by CDP-diacylglycerol--glycerol-3-phosphate 3-phosphatidyltransferase, mitochondrial (PGS1); EC 2.7.8.5
6. PGP(i-14:0/i-17:0) + Water => PG(i-14:0/i-17:0) + Phosphate; catalysed by Phosphatidylglycerophosphatase and protein-tyrosine phosphatase 1 (PTPMT1)
7. CDP-DG(i-12:0/a-15:0) + PG(i-14:0/i-17:0) => Cytidine monophosphate + CL(i-14:0/i-17:0/i-12:0/a-15:0); catalysed by Cardiolipin synthase (CRLS1)

## Linked pathways
Glycolysis via Dihydroxyacetone phosphate

## Proteins
Phosphatidate cytidylyltransferase 2 (CDS2, O95674); Cardiolipin synthase (CRLS1, Q9UJA2); CDP-diacylglycerol--glycerol-3-phosphate 3-phosphatidyltransferase, mitochondrial (PGS1, Q32NB8); Glycerol-3-phosphate acyltransferase 1, mitochondrial (GPAM, Q9HCL2); Glycerol-3-phosphate dehydrogenase [NAD(+)], cytoplasmic (GPD1, P21695); Phosphatidylglycerophosphatase and protein-tyrosine phosphatase 1 (PTPMT1, Q8WUK0); 1-acyl-sn-glycerol-3-phosphate acyltransferase epsilon (AGPAT5, Q9NUQ2)

## Metabolites
CDP-DG(i-12:0/a-15:0); CDP-DG(i-14:0/i-17:0); CL(i-14:0/i-17:0/i-12:0/a-15:0); Coenzyme A; Cytidine monophosphate; Cytidine triphosphate; Dihydroxyacetone phosphate; Glycerol 3-phosphate; Hydrogen Ion; Isoheptadecanoyl-CoA; Isotetradecanoyl-CoA; LPA(i-14:0/0:0); NAD; NADH; PA(i-14:0/i-17:0); PG(i-14:0/i-17:0); PGP(i-14:0/i-17:0); Phosphate; Pyrophosphate; Water

## References
PMID 16678169, PMID 21173190, PMID 22409430, PMID 18238778, PMID 16460752, PMID 24549054, PMID 7772607, PMID 14702039, PMID 17974005